Pyruvate metabolism in Gardnerella vaginalis
Subsystem of 2702.507 (emmamglass/bacterialvaginosis_interactions), a genome-scale metabolic model of Gardnerella vaginalis. It holds 4 reactions and 4 genes.
The model file names no subsystems; reactions are grouped by the subsystem or pathway that their identifiers have in BiGG, VMH, KEGG or MetaCyc, so a group may be only a fragment of its pathway.
The model names genes by KEGG entries, such as ptt:VY86_02615. These are probably homologs, not this organism's own genes.

- (R)-S-Lactoylglutathione + H2O <-> GSH + D-Lactate + H+ in the cytosol. Glyoxalase Ii (EC 3.1.2.6), encoded by ptt:VY86_02615.
- Pyruvate + CoA <-> Formate + Acetyl-CoA in the cytosol. Pyruvate Formate Lyase (EC 2.3.1.54), encoded by gvg:HMPREF0421_20633.
- NTP + Pyruvate <-> NDP + Phosphoenolpyruvate + H+ in the cytosol. NTP:pyruvate O2-phosphotransferase (EC 2.7.1.40), encoded by gvg:HMPREF0421_20976.
- H2O + CO2 + Phosphoenolpyruvate <-> Phosphate + Oxaloacetate + H+ in the cytosol. Phosphoenolpyruvate Carboxylase (EC 4.1.1.31), encoded by gvh:HMPREF9231_0029.